KBase model GCF_000023325.1: Cysteine and methionine metabolism
Organism: Kosmotoga olearia TBF 19.5.1
10 reactions and 9 genes.
The model file names no subsystems; reactions are grouped by the subsystem or pathway that their identifiers have in BiGG, VMH, KEGG or MetaCyc, so a group may be only a fragment of its pathway.

1. acetyl-CoA:L-serine O-acetyltransferase, EC 2.3.1.30
   Acetyl-CoA + L-Serine -> CoA + O-Acetyl-L-serine  (cytosol)
   Genes: KOLE_RS06740

2. O3-acetyl-L-serine:hydrogen-sulfide 2-amino-2-carboxyethyltransferase, EC 2.5.1.47, 2.5.1.65
   H2S + O-Acetyl-L-serine -> Acetate + L-Cysteine  (cytosol)
   Genes: KOLE_RS10540 and KOLE_RS06735

3. L-Cysteine hydrogen-sulfide-lyase (deaminating; pyruvate-forming), EC 4.1.99.1, 4.4.1.1, 4.4.1.28
   H2O + L-Cysteine -> NH3 + Pyruvate + H+ + H2S  (cytosol)
   Genes: KOLE_RS00755

4. 5-Methylthio-5-deoxy-D-ribose-1-phosphate ketol-isomerase, EC 5.3.1.23
   methylthioribose-1-phosphate <-> methylthioribulose-1-phosphate  (cytosol)
   Genes: KOLE_RS07315

5. S-Adenosyl-L-homocysteine homocysteinylribohydrolase, EC 3.2.2.9
   H2O + S-Adenosyl-homocysteine <-> Adenine + S-Ribosylhomocysteine  (cytosol)
   Genes: KOLE_RS10765

6. Methylthioadenosine methylthioribohydrolase, EC 3.2.2.16, 3.2.2.9
   H2O + 5-Methylthioadenosine <-> Adenine + 5-Methylthio-D-ribose  (cytosol)
   Genes: KOLE_RS10765

7. 5-Methyltetrahydrofolate:L-homocysteine S-methyltransferase, EC 2.1.1.13
   Homocysteine + 5-Methyltetrahydrofolate -> L-Methionine + Tetrahydrofolate  (cytosol)

8. ATP:L-methionine S-adenosyltransferase, EC 2.5.1.6
   H2O + ATP + L-Methionine -> Phosphate + PPi + S-Adenosyl-L-methionine + H+  (cytosol)
   Genes: KOLE_RS01450

9. S-adenosyl-L-methionine carboxy-lyase [(5-deoxy-5-adenosyl)(3-aminopropyl)methylsulfonium-forming], EC 4.1.1.50
   S-Adenosyl-L-methionine + H+ -> CO2 + S-Adenosylmethioninamine  (cytosol)
   Genes: KOLE_RS01375

10. S-Adenosylmethioninamine:putrescine 3-aminopropyltransferase, EC 2.5.1.16
   Putrescine + S-Adenosylmethioninamine -> H+ + 5-Methylthioadenosine + Spermidine  (cytosol)
   Genes: KOLE_RS01380

Genes: KOLE_RS06740, KOLE_RS10765, KOLE_RS10540, KOLE_RS06735, KOLE_RS07315, KOLE_RS00755, KOLE_RS01450, KOLE_RS01380, KOLE_RS01375